EMBL GEMs Eubacterium limosum ATCC 8486: Starch and sucrose metabolism
Organism: Eubacterium limosum ATCC 8486
4 reactions and 3 genes.
The model file names no subsystems; reactions are grouped by the subsystem or pathway that their identifiers have in BiGG, VMH, KEGG or MetaCyc, so a group may be only a fragment of its pathway.

1. Beta-glucosidase, EC 3.2.1.74
   H2O + Cellobiose -> 2 D-Glucose  (cytosol)
   Genes: B2M23_RS12715 [WP_052237480_1]

2. Beta-fructofuranosidase
   H2O + Alpha,alpha'-Trehalose 6-phosphate -> D-Fructose + D-Glucose 6-phosphate  (cytosol)
   Genes: B2M23_RS13505 [WP_013379488_1]

3. Maltose 6  phosphate glucosidase, EC 3.2.1.122
   H2O + Maltose 6'-phosphate -> D-Glucose 6-phosphate + D-Glucose  (cytosol)
   Genes: B2M23_RS13505 [WP_013379488_1]

4. Alpha glucosidase, EC 3.2.1.20
   H2O + Maltose -> 2 D-Glucose  (cytosol)
   Genes: malQ [WP_038352907_1]